Fatty Acid Degradation in Burkholderia gladioli
Subsystem of Burkholderia.gladioli_4_model (LanCong07/maize), a genome-scale metabolic model of Burkholderia gladioli. It holds 5 reactions and 2 genes.
The model file names no subsystems; reactions are grouped by the subsystem or pathway that their identifiers have in BiGG, VMH, KEGG or MetaCyc, so a group may be only a fragment of its pathway.

1. Acyl-CoA dehydrogenase (butanoyl-CoA), EC 1.3.1.44, 1.3.1.9, 1.3.99.2
   Crotonoyl-CoA + H+ + NADH => Butanoyl-CoA + NAD+  (cytosol)
   Genes: bin2_fa_15
   KEGG R01171; MetaNetX MNXR95305

2. Acyl-CoA dehydrogenase (hexanoyl-CoA), EC 1.3.1.44
   H+ + Trans-Hex-2-enoyl-CoA + NADH <=> Hexanoyl-CoA (n-C6:0CoA) + NAD+  (cytosol)
   Genes: bin2_fa_15
   MetaNetX MNXR95308

3. Acyl-CoA dehydrogenase (octanoyl-CoA), EC 1.3.99.3
   NAD+ + Octanoyl-CoA (n-C8:0CoA) <=> H+ + NADH + Trans-Oct-2-enoyl-CoA  (cytosol)
   Genes: bin2_fa_15
   MetaNetX MNXR95310

4. Fatty acid  CoA ligase  tetradecanoate
   ATP + CoA + Tetradecanoate (n-C14:0) => AMP + Diphosphate + Tetradecanoyl-CoA (n-C14:0CoA)  (cytosol)
   Genes: bin2_fa_14
   MetaNetX MNXR99145

5. Acyl-CoA dehydrogenase (tetradecanoyl-CoA), EC 1.3.99.3
   NAD+ + Tetradecanoyl-CoA (n-C14:0CoA) <=> H+ + NADH + Trans-Tetradec-2-enoyl-CoA  (cytosol)
   Genes: bin2_fa_15
   MetaNetX MNXR95315